A KEGG organism pathway
Organism: Marinobacter sp. Arc7-DN-1 (Prokaryotes > Bacteria > other Gammaproteobacteria > Marinobacter)
The steps and any description are KEGG's general ones. This genome's genes are matched to them by orthology.

Reactions
  L-Tyrosine <=> 3-(4-Hydroxyphenyl)pyruvate. L-Tyrosine + 2-Oxoglutarate <=> 3-(4-Hydroxyphenyl)pyruvate + L-Glutamate (R00734, EC 2.6.1.1, 2.6.1.9). Catalysed by aspartate aminotransferase: D0851_00300, D0851_10370; histidinol-phosphate aminotransferase: D0851_00255, D0851_05725.
  Prephenate => 3-(4-Hydroxyphenyl)pyruvate. Prephenate + NAD+ <=> 3-(4-Hydroxyphenyl)pyruvate + CO2 + NADH + H+ (R01728, EC 1.3.1.12). Catalysed by cyclohexadieny/prephenate dehydrogenase / 3-phosphoshikimate 1-carboxyvinyltransferase: D0851_00260.

This pathway is Novobiocin biosynthesis - Marinobacter sp. Arc7-DN-1.
KEGG pathway mara00401
Class: Metabolism > Biosynthesis of other secondary metabolites
